Prokaryote_Universal (emmamglass/reconstructor): glucosinolate biosynthesis from tryptophan
Organism: an organism or community that the file does not name
11 reactions.
The model file names no subsystems; reactions are grouped by the subsystem or pathway that their identifiers have in BiGG, VMH, KEGG or MetaCyc, so a group may be only a fragment of its pathway.

1. RXN-11413 (rxn21795_c)
   H2O + NADP + (Z)-3-indoleacetaldoxime <-> NADPH + 2 H+ + (E)-hydroxy[2-(1H-indol-3-yl)ethylidene]oxidoazanium  (cytosol)

2. RXN-11421 (rxn21810_c)
   GSH + H+ + (E)-hydroxy[2-(1H-indol-3-yl)ethylidene]oxidoazanium <-> H2O + (Z)-1-(glutathion-S-yl)-N-hydroxy-2-(1H-indol-3-yl)ethan-1-imine  (cytosol)

3. RXN-11429 (rxn21818_c)
   H2O + (Z)-1-(glutathion-S-yl)-N-hydroxy-2-(1H-indol-3-yl)ethan-1-imine <-> L-Glutamate + (Z)-1-(L-cysteinylglycin-S-yl)-N-hydroxy-2-(1H-indol-3-yl)ethan-1-imine  (cytosol)

4. RXN-11437 (rxn21826_c)
   H2O + (Z)-1-(L-cysteinylglycin-S-yl)-N-hydroxy-2-(1H-indol-3-yl)ethan-1-imine <-> H+ + L-Serylglycine + Indolylmethylthiohydroximate  (cytosol)

5. RXN-1442 (rxn23705_c), EC 2.4.1.195
   H+ + Indolylmethylthiohydroximate + UDP-GLUCOSE <-> UDP + Indolylmethyl-desulfoglucosinolate  (cytosol)

6. rxn41115_c
   H2O + (Z)-1-(L-cysteinylglycin-S-yl)-N-hydroxy-2-(1H-indol-3-yl)ethan-1-imine <-> Glycine + S-(Indolylmethylthiohydroximoyl)-L-cysteine  (cytosol)

7. rxn44639_c
   O2 + 3-Indoleacetaldoxime + Red-NADPH-Hemoprotein-Reductases <-> H2O + 2 H+ + Flavin + (E)-hydroxy[2-(1H-indol-3-yl)ethylidene]oxidoazanium  (cytosol)

8. rxn40669_c, EC 1.14.13.M51
   O2 + Glucobrassicin + Red-NADPH-Hemoprotein-Reductases <-> H2O + H+ + 4-Hydroxyglucobrassicin + Flavin  (cytosol)

9. rxn42934_c
   S-Adenosyl-L-methionine + 4-Hydroxyglucobrassicin <-> S-Adenosyl-homocysteine + H+ + 4-Methoxyglucobrassicin  (cytosol)

10. rxn48396_c
   S-Adenosyl-L-methionine + 1-hydroxyglucobrassicin <-> S-Adenosyl-homocysteine + H+ + Neoglucobrassicin  (cytosol)

11. rxn45715_c
   O2 + Glucobrassicin + Red-NADPH-Hemoprotein-Reductases <-> H2O + H+ + Flavin + 1-hydroxyglucobrassicin  (cytosol)